One subsystem of KBase model GCF_000024405.1, a genome-scale metabolic model of Sebaldella termitidis ATCC 33386: 13 reactions and 8 genes.
The model file names no subsystems; reactions are grouped by the subsystem or pathway that their identifiers have in BiGG, VMH, KEGG or MetaCyc, so a group may be only a fragment of its pathway.

reaction | equation | compartment | EC | gene rule | PMID
dimethyallyl diphosphate:NADP+ oxidoreductase | NADPH + H+ + 1-Hydroxy-2-methyl-2-butenyl 4-diphosphate → H2O + NADP + DMAPP | cytosol | 1.17.1.2 | STERM_RS20315 | -
Isopentenyl-diphosphate delta3-delta2-isomerase | Isopentenyldiphosphate ⇌ DMAPP | cytosol | 5.3.3.2 | STERM_RS07415 | -
Dimethylallyl-diphosphate:isopentenyl-diphosphate | Isopentenyldiphosphate + DMAPP → PPi + H+ + Geranyldiphosphate | cytosol | 2.5.1.1 | STERM_RS11995 | -
Geranyl-diphosphate:isopentenyl-diphosphate geranyltrans-transferase | Isopentenyldiphosphate + Geranyldiphosphate → PPi + H+ + Farnesyldiphosphate | cytosol | 2.5.1.10 | STERM_RS11995 | -
Undecaprenyl diphosphate synthase | 8 Isopentenyldiphosphate + Farnesyldiphosphate ⇌ 8 PPi + 8 H+ + Bactoprenyl diphosphate | cytosol | 2.5.1.31 | STERM_RS00260 | -
(2E,6E)-farnesyl-diphosphate:isopentenyl-diphosphate farnesyltranstransferase (adding 3 isopentenyl units) | 3 Isopentenyldiphosphate + Farnesyldiphosphate → 3 PPi + 3 H+ + all-trans-Hexaprenyl diphosphate | cytosol | 2.5.1.83 | - | -
1-Deoxy-D-xylulose-5-phosphate isomeroreductase | NADP + 2-C-methyl-D-erythritol4-phosphate ⇌ NADPH + H+ + 1-deoxy-D-xylulose5-phosphate | cytosol | 1.1.1.267 | STERM_RS00250 | -
1-hydroxy-2-methyl-2-(E)-butenyl 4-diphosphate reductase (dmpp) | NADH + H+ + 1-Hydroxy-2-methyl-2-butenyl 4-diphosphate → H2O + NAD + DMAPP | cytosol | 1.17.1.2 | STERM_RS20315 | -
isopentenyl-diphosphate:NAD+ oxidoreductase | NADH + H+ + 1-Hydroxy-2-methyl-2-butenyl 4-diphosphate → H2O + NAD + Isopentenyldiphosphate | cytosol | 1.17.1.2 | STERM_RS20315 | -
CTP: 2-C-Methyl-D-erythritol 4-phosphate cytidylyltransferase | CTP + 2-C-methyl-D-erythritol4-phosphate ⇌ PPi + 4--cytidine5-diphospho-2-C-methyl-D-erythritol | cytosol | 2.7.7.60 | STERM_RS18070 | -
ATP:4-(Cytidine 5'-diphospho)-2-C-methyl-D-erythritol 2-phosphotransferase | ATP + 4--cytidine5-diphospho-2-C-methyl-D-erythritol ⇌ ADP + H+ + 2-phospho-4--cytidine5-diphospho-2-C-methyl-D-erythritol | cytosol | 2.7.1.148 | STERM_RS00455 | -
2-Phospho-4-(cytidine 5'-diphospho)-2-C-methyl-D-erythritol CMP-lyase (cyclizing) | 2-phospho-4--cytidine5-diphospho-2-C-methyl-D-erythritol ⇌ CMP + 2-C-methyl-D-erythritol2-4-cyclodiphosphate | cytosol | 4.6.1.12 | STERM_RS01175 | -
isopentenyl-diphosphate:NAD(P)+ oxidoreductase | NADPH + H+ + 1-Hydroxy-2-methyl-2-butenyl 4-diphosphate → H2O + NADP + Isopentenyldiphosphate | cytosol | 1.17.1.2 | STERM_RS20315 | -

Subsystem: Terpenoid backbone biosynthesis